One subsystem of EMBL GEMs Wolbachia endosymbiont of Onchocerca ochengi wOo, a genome-scale metabolic model of Wolbachia endosymbiont of Onchocerca ochengi wOo: 5 reactions and 2 genes.
The model file names no subsystems; reactions are grouped by the subsystem or pathway that their identifiers have in BiGG, VMH, KEGG or MetaCyc, so a group may be only a fragment of its pathway.

1. Adenosylhomocysteinase, EC 3.3.1.1
   S-Adenosyl-L-homocysteine + H2O ⇌ Adenosine + L-Homocysteine  (cytosol)

2. Cystathionine beta synthase, EC 4.2.1.22
   L-Homocysteine + L-Serine → L-Cystathionine + H2O  (cytosol)

3. Cystathionine b-lyase, EC 4.4.1.8
   L-Cystathionine + H2O → L-Homocysteine + Ammonium + Pyruvate  (cytosol)
   Genes: WP_044135510.1

4. METS, EC 2.1.1.13
   5-Methyltetrahydrofolate + L-Homocysteine → L-Methionine + 5,6,7,8-Tetrahydrofolate  (cytosol)

5. Methionine adenosyltransferase, EC 2.5.1.6
   ATP + H2O + L-Methionine → S-Adenosyl-L-methionine + Phosphate + Diphosphate  (cytosol)
   Genes: WP_014869201.1

Genes: WP_044135510.1, WP_014869201.1

Subsystem: Methionine Metabolism